ROS Detoxification in Klebsiella pneumoniae subsp. pneumoniae MGH 78578
Subsystem of Published model iYL1228, a genome-scale metabolic model of Klebsiella pneumoniae subsp. pneumoniae MGH 78578. It holds 2 reactions and 4 genes.
The model file names no subsystems; reactions are grouped by the subsystem or pathway that their identifiers have in BiGG, VMH, KEGG or MetaCyc, so a group may be only a fragment of its pathway.

reaction | equation | compartment | EC | gene rule | PMID
catalase | 2 Hydrogen peroxide -> 2 H2O + O2 | cytoplasm | 1.11.1.21, 1.11.1.6 | KPN_01236 or KPN_01819 | -
superoxide dismutase | 2 H+ + 2 Superoxide anion -> Hydrogen peroxide + O2 | cytoplasm | 1.15.1.1 | KPN_04217 or KPN_01994 | -